1950469.0 (lanl/friendlyNets): Fructose and mannose metabolism
Organism: Bacteroidales bacterium UBA2930
8 reactions and 8 genes.
The model file names no subsystems; reactions are grouped by the subsystem or pathway that their identifiers have in BiGG, VMH, KEGG or MetaCyc, so a group may be only a fragment of its pathway.

1. D-Fructose 1-phosphate D-glyceraldehyde-3-phosphate-lyase, EC 4.1.2.13
   D-fructose-1-phosphate ⇌ D-Glyceraldehyde + Glycerone-phosphate  (cytosol)
   Genes: MDA3823259.1

2. D-Glucitol:NAD+ 2-oxidoreductase, EC 1.1.1.124, 1.1.1.138, 1.1.1.14
   Sorbitol + NAD ⇌ NADH + H+ + D-Fructose  (cytosol)
   Genes: MDA3823643.1

3. L-fucose aldose-ketose-isomerase, EC 5.3.1.25, 5.3.1.3
   L-Fucose ⇌ L-Fuculose  (cytosol)
   Genes: MDA3822173.1

4. L-Rhamnose ketol-isomerase, EC 5.3.1.14
   L-Rhamnose ⇌ L-Rhamnulose  (cytosol)
   Genes: MDA3823335.1

5. ATP:L-rhamnulose 1-phosphotransferase, EC 2.7.1.5
   L-Rhamnulose + ATP → L-Rhamnulose 1-phosphate + ADP + H+  (cytosol)
   Genes: MDA3823404.1

6. L-Rhamnose ketol-isomerase, EC 5.3.1.14
   beta-L-Rhamnose ⇌ L-Rhamnulose  (cytosol)
   Genes: MDA3823335.1

7. L-Rhamnose ketol-isomerase, EC 5.3.1.14
   alpha-L-Rhamnose ⇌ L-Rhamnulose  (cytosol)
   Genes: MDA3823335.1

8. D-Mannose 6-phosphate 1,6-phosphomutase, EC 5.4.2.8
   D-mannose-6-phosphate ⇌ D-Mannose1-phosphate  (cytosol)
   Genes: MDA3823099.1 or MDA3822558.1 or MDA3822175.1

Genes: MDA3823404.1, MDA3823259.1, MDA3823643.1, MDA3822173.1, MDA3823335.1, MDA3823099.1, MDA3822558.1, MDA3822175.1